# Ribosome - Francisella tularensis subsp. novicida F6168
KEGG pathway ftd03010
Organism: Francisella tularensis subsp. novicida F6168 (Prokaryotes > Bacteria > other Gammaproteobacteria > Francisella)
Genes are placed on KEGG's reference pathway by orthology. The organism may not use every step.
Class: Genetic Information Processing > Translation

[Genes]
* rpsA (AS84_555): ribosomal protein S1 [K02945]
* rpsB (AS84_482): ribosomal protein S2 [K02967]
* rpsC (AS84_464): ribosomal protein S3 [K02982]
* rpsD (AS84_446): ribosomal protein S4 [K02986]
* rpsE (AS84_453): ribosomal protein S5 [K02988]
* rpsF (AS84_1578): ribosomal protein S6 [K02990]
* rpsG (AS84_473): ribosomal protein S7 [K02992]
* rpsH (AS84_456): 30S ribosomal protein S8 [K02994]
* AS84_1224: ribosomal S9/S16 family protein [K02996]
* rpsJ (AS84_471): ribosomal protein S10 [K02946]
* rpsK (AS84_447): 30S ribosomal protein S11 [K02948]
* rpsL (AS84_474): ribosomal protein S12 [K02950]
* rpsM (AS84_448): 30S ribosomal protein S13 [K02952]
* AS84_457: ribosomal S14p/S29e family protein [K02954]
* rpsO (AS84_68): ribosomal protein S15 [K02956]
* rpsP (AS84_935): ribosomal protein S16 [K02959]
* rpsQ (AS84_461): 30S ribosomal protein S17 [K02961]
* rpsR (AS84_1579): ribosomal protein S18 [K02963]
* rpsS (AS84_466): ribosomal protein S19 [K02965]
* rpsT (AS84_608): ribosomal protein S20 [K02968]
* rpsU (AS84_1618): ribosomal protein S21 [K02970]
* rpsU (AS84_1818): ribosomal protein S21 [K02970]
* rpsU (AS84_200): ribosomal protein S21 [K02970]
* rplA (AS84_926): ribosomal protein L1 [K02863]
* rplB (AS84_467): ribosomal protein L2 [K02886]
* rplC (AS84_470): 50S ribosomal protein L3 [K02906]
* rplD (AS84_469): 50S ribosomal protein L4 [K02926]
* AS84_458: ribosomal L5 family protein [K02931]
* rplF (AS84_455): ribosomal protein L6 [K02933]
* rplL (AS84_928): ribosomal protein L7/L12 [K02935]
* rplI (AS84_1580): ribosomal protein L9 [K02939]
* AS84_927: ribosomal L10 family protein [K02864]
* rplK (AS84_925): ribosomal protein L11 [K02867]
* rplM (AS84_1225): ribosomal protein L13 [K02871]
* rplN (AS84_460): ribosomal protein L14 [K02874]
* rplO (AS84_451): ribosomal protein L15 [K02876]
* rplP (AS84_463): ribosomal protein L16 [K02878]
* rplQ (AS84_444): ribosomal protein L17 [K02879]
* rplR (AS84_454): ribosomal protein L18 [K02881]
* rplS (AS84_939): ribosomal protein L19 [K02884]
* rplT (AS84_1329): ribosomal protein L20 [K02887]
* rplU (AS84_1867): ribosomal protein L21 [K02888]
* rplV (AS84_465): ribosomal protein L22 [K02890]
* rplW (AS84_468): 50S ribosomal protein L23 [K02892]
* rplX (AS84_459): ribosomal protein L24 [K02895]
* AS84_1517: ribosomal protein L25, Ctc-form [K02897]
* rpmA (AS84_1866): ribosomal protein L27 [K02899]
* rpmB (AS84_358): ribosomal protein L28 [K02902]
* rpmC (AS84_462): ribosomal protein L29 [K02904]
* rpmD (AS84_452): ribosomal protein L30 [K02907]
* rpmE (AS84_429): ribosomal protein L31 [K02909]
* rpmF (AS84_1178): ribosomal protein L32 [K02911]
* rpmG (AS84_359): ribosomal protein L33 [K02913]
* rpmH (AS84_639): ribosomal protein L34 [K02914]
* rpmI (AS84_1328): ribosomal protein L35 [K02916]
* rpmJ (AS84_449): ribosomal protein L36 [K02919]
* AS84_1203: 16S ribosomal RNA [K01977]
* AS84_763: 16S ribosomal RNA [K01977]
* AS84_217: 16S ribosomal RNA [K01977]
* AS84_1207: 23S ribosomal RNA [K01980]
* AS84_767: 23S ribosomal RNA [K01980]
* AS84_213: 23S ribosomal RNA [K01980]
* AS84_1208: 5S ribosomal RNA [K01985]
* AS84_768: 5S ribosomal RNA [K01985]
* AS84_212: 5S ribosomal RNA [K01985]
* AS84_183: 5S ribosomal RNA [K01985]
